A KEGG organism pathway
Organism: Campylobacter lanienae (Prokaryotes > Bacteria > Campylobacterota > Campylobacter)
Projected from a reference pathway through KEGG orthologs, so not all of it need apply to this organism.

## Reaction sequence 1
1. L-Glutamate => L-Glutamyl-tRNA(Glu). tRNA(Glu) + L-Glutamate + ATP <=> L-Glutamyl-tRNA(Glu) + Diphosphate + AMP (R05578, EC 6.1.1.17, 6.1.1.24). Catalysed by glutamyl-tRNA synthetase: gltX2 (CLAN_1394); nondiscriminating glutamyl-tRNA synthetase: gltX1 (CLAN_0981).
2. L-Glutamyl-tRNA(Glu) => (S)-4-Amino-5-oxopentanoate. L-Glutamyl-tRNA(Glu) + NADPH + H+ <=> (S)-4-Amino-5-oxopentanoate + tRNA(Glu) + NADP+ (R04109, EC 1.2.1.70). Catalysed by glutamyl-tRNA reductase: hemA (CLAN_1024).
3. (S)-4-Amino-5-oxopentanoate => 5-Aminolevulinate. 5-Aminolevulinate <=> (S)-4-Amino-5-oxopentanoate (R02272, EC 5.4.3.8). Catalysed by glutamate-1-semialdehyde 2,1-aminomutase: hemL (CLAN_0943).
4. 5-Aminolevulinate => Porphobilinogen. 2 5-Aminolevulinate <=> Porphobilinogen + 2 H2O (R00036, EC 4.2.1.24). Catalysed by porphobilinogen synthase: hemB (CLAN_0019).
5. Porphobilinogen => Hydroxymethylbilane. 4 Porphobilinogen + H2O <=> Hydroxymethylbilane + 4 Ammonia (R00084, EC 2.5.1.61). Catalysed by hydroxymethylbilane synthase: hemC (CLAN_1021).
6. Hydroxymethylbilane => Uroporphyrinogen III. Hydroxymethylbilane <=> Uroporphyrinogen III + H2O (R03165, EC 4.2.1.75). Catalysed by uroporphyrinogen-III synthase: hemD (CLAN_0578).
7. Uroporphyrinogen III => Coproporphyrinogen III. Uroporphyrinogen III <=> Coproporphyrinogen III + 4 CO2 (R03197, EC 4.1.1.37). Catalysed by uroporphyrinogen decarboxylase: hemE (CLAN_0365).
8. Coproporphyrinogen III => Protoporphyrinogen IX. Coproporphyrinogen III + 2 S-Adenosyl-L-methionine <=> Protoporphyrinogen IX + 2 CO2 + 2 L-Methionine + 2 5'-Deoxyadenosine (R06895, EC 1.3.98.3). Catalysed by oxygen-independent coproporphyrinogen III oxidase: hemN1 (CLAN_0016).
9. Protoporphyrinogen IX => Protoporphyrin. Protoporphyrinogen IX + 3 Acceptor <=> Protoporphyrin + 3 Reduced acceptor (R12605, EC 1.3.99.-). Catalysed by protoporphyrinogen IX oxidase: CLAN_1424.
10. Protoporphyrin => Heme. Protoporphyrin + Fe2+ <=> Heme + 2 H+ (R00310, EC 4.98.1.1). Catalysed by protoporphyrin/coproporphyrin ferrochelatase: hemH (CLAN_1110).

## Reaction sequence 2
1. Malonyl-[acyl-carrier protein] => Malonyl-[acp] methyl ester. S-Adenosyl-L-methionine + Malonyl-[acyl-carrier protein] <=> S-Adenosyl-L-homocysteine + Malonyl-[acp] methyl ester (R09543, EC 2.1.1.197). Catalysed by malonyl-CoA O-methyltransferase: bioC (CLAN_0292).
2. Malonyl-[acp] methyl ester => 3-Ketoglutaryl-[acp] methyl ester. Malonyl-[acp] methyl ester + Malonyl-[acyl-carrier protein] <=> 3-Ketoglutaryl-[acp] methyl ester + CO2 + Acyl-carrier protein (R10115, EC 2.3.1.179, 2.3.1.41). Catalysed by 3-oxoacyl-[acyl-carrier-protein] synthase I: CLAN_1490; 3-oxoacyl-[acyl-carrier-protein] synthase II: fabF (CLAN_1170), CLAN_1487.
3. 3-Ketoglutaryl-[acp] methyl ester => 3-Hydroxyglutaryl-[acp] methyl ester. 3-Ketoglutaryl-[acp] methyl ester + NADPH + H+ <=> 3-Hydroxyglutaryl-[acp] methyl ester + NADP+ (R10116, EC 1.1.1.100). Catalysed by 3-oxoacyl-[acyl-carrier protein] reductase: CLAN_0305, fabG (CLAN_1168), CLAN_1488.
4. 3-Hydroxyglutaryl-[acp] methyl ester => Enoylglutaryl-[acp] methyl ester. 3-Hydroxyglutaryl-[acp] methyl ester <=> Enoylglutaryl-[acp] methyl ester + H2O (R10117, EC 4.2.1.59). Catalysed by 3-hydroxyacyl-[acyl-carrier-protein] dehydratase: fabZ (CLAN_0204).
5. Enoylglutaryl-[acp] methyl ester => Glutaryl-[acp] methyl ester. Enoylglutaryl-[acp] methyl ester + NADPH + H+ <=> Glutaryl-[acp] methyl ester + NADP+ (R10118, EC 1.3.1.10). Catalysed by enoyl-[acyl-carrier protein] reductase I: fabI (CLAN_0239).
6. Glutaryl-[acp] methyl ester => 3-Ketopimeloyl-[acp] methyl ester. Glutaryl-[acp] methyl ester + Malonyl-[acyl-carrier protein] <=> 3-Ketopimeloyl-[acp] methyl ester + CO2 + Acyl-carrier protein (R10119, EC 2.3.1.179, 2.3.1.41). Catalysed by 3-oxoacyl-[acyl-carrier-protein] synthase I: CLAN_1490; 3-oxoacyl-[acyl-carrier-protein] synthase II: fabF, CLAN_1487.
7. 3-Ketopimeloyl-[acp] methyl ester => 3-Hydroxypimeloyl-[acp] methyl ester. 3-Ketopimeloyl-[acp] methyl ester + NADPH + H+ <=> 3-Hydroxypimeloyl-[acp] methyl ester + NADP+ (R10120, EC 1.1.1.100). Catalysed by 3-oxoacyl-[acyl-carrier protein] reductase: CLAN_0305, fabG, CLAN_1488.
8. 3-Hydroxypimeloyl-[acp] methyl ester => Enoylpimeloyl-[acp] methyl ester. 3-Hydroxypimeloyl-[acp] methyl ester <=> Enoylpimeloyl-[acp] methyl ester + H2O (R10121, EC 4.2.1.59). Catalysed by 3-hydroxyacyl-[acyl-carrier-protein] dehydratase: fabZ.
9. Enoylpimeloyl-[acp] methyl ester => Pimeloyl-[acyl-carrier protein] methyl ester. Enoylpimeloyl-[acp] methyl ester + NADPH + H+ <=> Pimeloyl-[acyl-carrier protein] methyl ester + NADP+ (R10122, EC 1.3.1.10). Catalysed by enoyl-[acyl-carrier protein] reductase I: fabI.
10. Pimeloyl-[acyl-carrier protein] methyl ester => Pimeloyl-[acyl-carrier protein]. Pimeloyl-[acyl-carrier protein] methyl ester + H2O <=> Pimeloyl-[acyl-carrier protein] + Methanol (R09725, EC 3.1.1.85). Catalysed by pimeloyl-[acyl-carrier protein] methyl ester esterase: CLAN_0291.

## Reaction sequence 3
1. UMP <=> UDP. ATP + UMP <=> ADP + UDP (R00158, EC 2.7.4.22). Catalysed by uridylate kinase: pyrH (CLAN_0627).
2. UDP <=> UTP. ATP + UDP <=> ADP + UTP (R00156, EC 2.7.4.6). Catalysed by nucleoside-diphosphate kinase: ndk (CLAN_1366).
3. UTP => CTP. ATP + UTP + Ammonia <=> ADP + Orthophosphate + CTP (R00571, EC 6.3.4.2). Catalysed by CTP synthase: pyrG (CLAN_1455). Alternatively: ATP + UTP + L-Glutamine + H2O <=> ADP + Orthophosphate + CTP + L-Glutamate (R00573, EC 6.3.4.2). Catalysed by CTP synthase: pyrG.
4. CTP <=> CDP. ATP + CDP <=> ADP + CTP (R00570, EC 2.7.4.6). Catalysed by nucleoside-diphosphate kinase: ndk.

## Reaction sequence 4
1. Pantothenate => D-4'-Phosphopantothenate. ATP + Pantothenate <=> ADP + D-4'-Phosphopantothenate (R03018, EC 2.7.1.33). Catalysed by type III pantothenate kinase: coaX (CLAN_0697).
2. D-4'-Phosphopantothenate => (R)-4'-Phosphopantothenoyl-L-cysteine. CTP + D-4'-Phosphopantothenate + L-Cysteine <=> CMP + Diphosphate + (R)-4'-Phosphopantothenoyl-L-cysteine (R04231, EC 6.3.2.5). Catalysed by phosphopantothenoylcysteine decarboxylase / phosphopantothenate---cysteine ligase: dfp (CLAN_0921).
3. (R)-4'-Phosphopantothenoyl-L-cysteine => Pantetheine 4'-phosphate. (R)-4'-Phosphopantothenoyl-L-cysteine <=> Pantetheine 4'-phosphate + CO2 (R03269, EC 4.1.1.36). Catalysed by phosphopantothenoylcysteine decarboxylase / phosphopantothenate---cysteine ligase: dfp.
4. Pantetheine 4'-phosphate => Dephospho-CoA. ATP + Pantetheine 4'-phosphate <=> Diphosphate + Dephospho-CoA (R03035, EC 2.7.7.3). Catalysed by pantetheine-phosphate adenylyltransferase: coaD (CLAN_0687).
5. Dephospho-CoA => CoA. ATP + Dephospho-CoA <=> ADP + CoA (R00130, EC 2.7.1.24). Catalysed by dephospho-CoA kinase: coaE (CLAN_0034).

## Reaction sequence 5
1. Pimeloyl-[acyl-carrier protein] => 8-Amino-7-oxononanoate. Pimeloyl-[acyl-carrier protein] + L-Alanine <=> 8-Amino-7-oxononanoate + Acyl-carrier protein + CO2 (R10124, EC 2.3.1.47). Catalysed by 8-amino-7-oxononanoate synthase: bioF (CLAN_0290).
2. New starting compound: Pimeloyl-CoA => 8-Amino-7-oxononanoate. Pimeloyl-CoA + L-Alanine <=> 8-Amino-7-oxononanoate + CoA + CO2 (R03210, EC 2.3.1.47). Catalysed by 8-amino-7-oxononanoate synthase: bioF.
3. 8-Amino-7-oxononanoate => 7,8-Diaminononanoate. S-Adenosyl-L-methionine + 8-Amino-7-oxononanoate <=> S-Adenosyl-4-methylthio-2-oxobutanoate + 7,8-Diaminononanoate (R03231, EC 2.6.1.62). Catalysed by adenosylmethionine---8-amino-7-oxononanoate aminotransferase: bioA (CLAN_0293).
4. 7,8-Diaminononanoate => Dethiobiotin. ATP + 7,8-Diaminononanoate + CO2 <=> ADP + Orthophosphate + Dethiobiotin (R03182, EC 6.3.3.3). Catalysed by dethiobiotin synthetase: bioD (CLAN_0294).
5. Dethiobiotin => Biotin. Dethiobiotin + Sulfur donor + 2 S-Adenosyl-L-methionine + 2 e- + 2 H+ <=> Biotin + 2 L-Methionine + 2 5'-Deoxyadenosine (R01078, EC 2.8.1.6). Catalysed by biotin synthase: bioB (CLAN_0047).

## Reaction sequence 6
1. GTP => (8S)-3',8-Cyclo-7,8-dihydroguanosine 5'-triphosphate. GTP + S-Adenosyl-L-methionine + Reduced acceptor <=> (8S)-3',8-Cyclo-7,8-dihydroguanosine 5'-triphosphate + 5'-Deoxyadenosine + L-Methionine + Acceptor (R09394, EC 4.1.99.22). Catalysed by GTP 3',8-cyclase: moaA (CLAN_1377).
2. (8S)-3',8-Cyclo-7,8-dihydroguanosine 5'-triphosphate => Precursor Z. (8S)-3',8-Cyclo-7,8-dihydroguanosine 5'-triphosphate + H2O <=> Precursor Z + Diphosphate (R11372, EC 4.6.1.17). Catalysed by cyclic pyranopterin monophosphate synthase: moaC (CLAN_1537).
3. Precursor Z => Molybdopterin. Precursor Z + 2 Thiocarboxy-[sulfur-carrier protein] <=> Molybdopterin + 2 Sulfur-carrier protein (R09395, EC 2.8.1.12). Catalysed by molybdopterin synthase catalytic subunit: moaE (CLAN_1504).
4. Molybdopterin => Adenylated molybdopterin. ATP + Molybdopterin <=> Diphosphate + Adenylated molybdopterin (R09726, EC 2.7.7.75). Catalysed by molybdopterin adenylyltransferase: mogA (CLAN_0789).
5. Adenylated molybdopterin => Molybdoenzyme molybdenum cofactor. Adenylated molybdopterin + Molybdate <=> Molybdoenzyme molybdenum cofactor + AMP + H2O (R09735, EC 2.10.1.1). Catalysed by molybdopterin molybdotransferase: moeA2 (CLAN_0073), moeA1 (CLAN_0690).

## Reaction sequence 7
1. Chorismate => 3-[(1-Carboxyvinyl)oxy]benzoate. Chorismate <=> 3-[(1-Carboxyvinyl)oxy]benzoate + H2O (R10666, EC 4.2.1.151). Catalysed by chorismate dehydratase: mqnA2 (CLAN_1399).
2. 3-[(1-Carboxyvinyl)oxy]benzoate => 6-Amino-6-deoxyfutalosine. S-Adenosyl-L-methionine + 3-[(1-Carboxyvinyl)oxy]benzoate + H2O <=> 6-Amino-6-deoxyfutalosine + L-Methionine + HCO3- (R10667, EC 2.5.1.120). Catalysed by aminodeoxyfutalosine synthase: CLAN_0672.
3. 6-Amino-6-deoxyfutalosine => Dehypoxanthine futalosine. 6-Amino-6-deoxyfutalosine + H2O <=> Dehypoxanthine futalosine + Adenine (R10668, EC 3.2.2.30). Catalysed by adenosylhomocysteine/aminodeoxyfutalosine nucleosidase: pfs (CLAN_1209).
4. Dehypoxanthine futalosine => Cyclic dehypoxanthine futalosine. Dehypoxanthine futalosine + S-Adenosyl-L-methionine <=> Cyclic dehypoxanthine futalosine + 5'-Deoxyadenosine + L-Methionine (R08588, EC 1.21.98.1). Catalysed by cyclic dehypoxanthinyl futalosine synthase: mqnC (CLAN_0657).
5. Cyclic dehypoxanthine futalosine => 1,4-Dihydroxy-6-naphthoate. Cyclic dehypoxanthine futalosine <=> 1,4-Dihydroxy-6-naphthoate + Glycerone (R08589, EC 4.1.99.29). Catalysed by 5,8-dihydroxy-2-naphthoate synthase: mqnD (CLAN_1496).

## Reaction sequence 8
1. IMP => N6-(1,2-Dicarboxyethyl)-AMP. GTP + IMP + L-Aspartate <=> GDP + Orthophosphate + N6-(1,2-Dicarboxyethyl)-AMP (R01135, EC 6.3.4.4). Catalysed by adenylosuccinate synthase: purA (CLAN_1311).
2. N6-(1,2-Dicarboxyethyl)-AMP => AMP. N6-(1,2-Dicarboxyethyl)-AMP <=> Fumarate + AMP (R01083, EC 4.3.2.2). Catalysed by adenylosuccinate lyase: purB (CLAN_1637).
3. AMP => ADP. ATP + AMP <=> 2 ADP (R00127, EC 2.7.4.3). Catalysed by adenylate kinase: adk (CLAN_1058).
4. ADP => ATP. ATP + NDP <=> ADP + Nucleoside triphosphate (R00331, EC 2.7.4.6). Catalysed by nucleoside-diphosphate kinase: ndk.

## Reaction sequence 9 (genes listed for only part of it)
1. GTP => 2,5-Diamino-6-(5-phospho-D-ribosylamino)pyrimidin-4(3H)-one. GTP + 4 H2O <=> Formate + 2,5-Diamino-6-(5-phospho-D-ribosylamino)pyrimidin-4(3H)-one + 2 Orthophosphate (R00425, EC 3.5.4.25). Catalysed by GTP cyclohydrolase II: ribA (CLAN_0020); 3,4-dihydroxy 2-butanone 4-phosphate synthase / GTP cyclohydrolase II: ribAB (CLAN_0827).
2. 2,5-Diamino-6-(5-phospho-D-ribosylamino)pyrimidin-4(3H)-one => 5-Amino-6-(5'-phosphoribosylamino)uracil. 2,5-Diamino-6-(5-phospho-D-ribosylamino)pyrimidin-4(3H)-one + H2O <=> 5-Amino-6-(5'-phosphoribosylamino)uracil + Ammonia (R03459, EC 3.5.4.26). Catalysed by diaminohydroxyphosphoribosylaminopyrimidine deaminase / 5-amino-6-(5-phosphoribosylamino)uracil reductase: ribD (CLAN_1346).
3. 5-Amino-6-(5'-phosphoribosylamino)uracil => 5-Amino-6-(5'-phospho-D-ribitylamino)uracil. 5-Amino-6-(5'-phospho-D-ribitylamino)uracil + NADP+ <=> 5-Amino-6-(5'-phosphoribosylamino)uracil + NADPH + H+ (R03458, EC 1.1.1.193). Catalysed by diaminohydroxyphosphoribosylaminopyrimidine deaminase / 5-amino-6-(5-phosphoribosylamino)uracil reductase: ribD.
4. 5-Amino-6-(5'-phospho-D-ribitylamino)uracil => 5-Amino-6-(1-D-ribitylamino)uracil. Reaction R07280. No gene is listed for this step.
5. New starting compound: D-Ribulose 5-phosphate => L-3,4-Dihydroxybutan-2-one 4-phosphate. D-Ribulose 5-phosphate <=> L-3,4-Dihydroxybutan-2-one 4-phosphate + Formate (R07281, EC 4.1.99.12). Catalysed by 3,4-dihydroxy 2-butanone 4-phosphate synthase / GTP cyclohydrolase II: ribAB.
6. 5-Amino-6-(1-D-ribitylamino)uracil + L-3,4-Dihydroxybutan-2-one 4-phosphate => 6,7-Dimethyl-8-(D-ribityl)lumazine. 5-Amino-6-(1-D-ribitylamino)uracil + L-3,4-Dihydroxybutan-2-one 4-phosphate <=> 6,7-Dimethyl-8-(D-ribityl)lumazine + 2 H2O + Orthophosphate (R04457, EC 2.5.1.78). Catalysed by 6,7-dimethyl-8-ribityllumazine synthase: ribH (CLAN_1284).
7. 6,7-Dimethyl-8-(D-ribityl)lumazine => Riboflavin. 2 6,7-Dimethyl-8-(D-ribityl)lumazine <=> Riboflavin + 5-Amino-6-(1-D-ribitylamino)uracil (R00066, EC 2.5.1.9). Catalysed by riboflavin synthase: ribE (CLAN_0282).
8. Riboflavin => FMN. ATP + Riboflavin <=> ADP + FMN (R00549, EC 2.7.1.26). Catalysed by riboflavin kinase / FMN adenylyltransferase: ribF (CLAN_0871).
9. FMN => FAD. ATP + FMN <=> Diphosphate + FAD (R00161, EC 2.7.7.2). Catalysed by riboflavin kinase / FMN adenylyltransferase: ribF.

## Reaction sequence 10 (genes listed for only part of it)
1. Sulfur-carrier protein => Adenylyl-[sulfur-carrier protein]. Sulfur-carrier protein + ATP <=> Adenylyl-[sulfur-carrier protein] + Diphosphate (R07459, EC 2.7.7.73). Catalysed by sulfur carrier protein ThiS adenylyltransferase: thiF (CLAN_0984).
2. Adenylyl-[sulfur-carrier protein] => Thiocarboxy-[sulfur-carrier protein]. Reaction R07461. No gene is listed for this step.
3. New starting compound: L-Tyrosine => Iminoglycine. L-Tyrosine + S-Adenosyl-L-methionine + Reduced acceptor <=> Iminoglycine + 4-Cresol + 5'-Deoxyadenosine + L-Methionine + Acceptor (R10246, EC 4.1.99.19). Catalysed by 2-iminoacetate synthase: thiH (CLAN_0986).
4. 1-Deoxy-D-xylulose 5-phosphate + Iminoglycine + Thiocarboxy-[sulfur-carrier protein] => 2-[(2R,5Z)-2-Carboxy-4-methylthiazol-5(2H)-ylidene]ethyl phosphate. 1-Deoxy-D-xylulose 5-phosphate + Iminoglycine + Thiocarboxy-[sulfur-carrier protein] <=> 2-[(2R,5Z)-2-Carboxy-4-methylthiazol-5(2H)-ylidene]ethyl phosphate + Sulfur-carrier protein + 2 H2O (R10247, EC 2.8.1.10). Catalysed by thiazole synthase: thiG (CLAN_0985).
5. 2-[(2R,5Z)-2-Carboxy-4-methylthiazol-5(2H)-ylidene]ethyl phosphate => 2-(2-Carboxy-4-methylthiazol-5-yl)ethyl phosphate. Reaction R09977. No gene is listed for this step.
6. New starting compound: Aminoimidazole ribotide => 4-Amino-2-methyl-5-(phosphooxymethyl)pyrimidine. Aminoimidazole ribotide + S-Adenosyl-L-methionine <=> 4-Amino-2-methyl-5-(phosphooxymethyl)pyrimidine + 5'-Deoxyadenosine + L-Methionine + Formate + CO (R03472, EC 4.1.99.17). Catalysed by phosphomethylpyrimidine synthase: thiC (CLAN_1608).
7. 4-Amino-2-methyl-5-(phosphooxymethyl)pyrimidine => 4-Amino-5-hydroxymethyl-2-methylpyrimidine diphosphate. ATP + 4-Amino-2-methyl-5-(phosphooxymethyl)pyrimidine <=> ADP + 4-Amino-5-hydroxymethyl-2-methylpyrimidine diphosphate (R04509, EC 2.7.4.7). Catalysed by hydroxymethylpyrimidine/phosphomethylpyrimidine kinase: thiD (CLAN_1101).
8. 4-Amino-5-hydroxymethyl-2-methylpyrimidine diphosphate + 2-(2-Carboxy-4-methylthiazol-5-yl)ethyl phosphate => Thiamin monophosphate. 4-Amino-5-hydroxymethyl-2-methylpyrimidine diphosphate + 2-(2-Carboxy-4-methylthiazol-5-yl)ethyl phosphate <=> Thiamin monophosphate + Diphosphate + CO2 (R10712, EC 2.5.1.3). Catalysed by thiamine-phosphate pyrophosphorylase: thiE (CLAN_0580), CLAN_0906.
9. Thiamin monophosphate => Thiamin diphosphate. ATP + Thiamin monophosphate <=> ADP + Thiamin diphosphate (R00617, EC 2.7.4.16). Catalysed by thiamine-monophosphate kinase: thiL (CLAN_0646).

## Reaction sequence 11
1. L-Glutamine => Carbamoyl phosphate. 2 ATP + L-Glutamine + HCO3- + H2O <=> 2 ADP + Orthophosphate + L-Glutamate + Carbamoyl phosphate (R00575, EC 6.3.5.5). Catalysed by carbamoyl-phosphate synthase large subunit: carB (CLAN_0209); carbamoyl-phosphate synthase small subunit: carA (CLAN_1307).
2. Carbamoyl phosphate => N-Carbamoyl-L-aspartate. Carbamoyl phosphate + L-Aspartate <=> Orthophosphate + N-Carbamoyl-L-aspartate (R01397, EC 2.1.3.2). Catalysed by aspartate carbamoyltransferase catalytic subunit: pyrB (CLAN_0236).
3. N-Carbamoyl-L-aspartate => (S)-Dihydroorotate. (S)-Dihydroorotate + H2O <=> N-Carbamoyl-L-aspartate (R01993, EC 3.5.2.3). Catalysed by dihydroorotase: pyrC2 (CLAN_0235).
4. (S)-Dihydroorotate => Orotate. (S)-Dihydroorotate + Quinone <=> Orotate + Hydroquinone (R01868, EC 1.3.5.2). Catalysed by dihydroorotate dehydrogenase: pyrD (CLAN_0893).
5. Orotate + 5-Phospho-alpha-D-ribose 1-diphosphate => Orotidine 5'-phosphate. Orotidine 5'-phosphate + Diphosphate <=> Orotate + 5-Phospho-alpha-D-ribose 1-diphosphate (R01870, EC 2.4.2.10). Catalysed by orotate phosphoribosyltransferase: pyrE (CLAN_0135).
6. Orotidine 5'-phosphate => UMP. Orotidine 5'-phosphate <=> UMP + CO2 (R00965, EC 4.1.1.23). Catalysed by orotidine-5'-phosphate decarboxylase: pyrF (CLAN_1282).

## Reaction sequence 12 (genes listed for only part of it)
1. L-Valine <=> 3-Methyl-2-oxobutanoic acid. L-Valine + 2-Oxoglutarate <=> 3-Methyl-2-oxobutanoic acid + L-Glutamate (R01214, EC 2.6.1.42). Catalysed by branched-chain amino acid aminotransferase: ilvE (CLAN_0195).
2. 3-Methyl-2-oxobutanoic acid => 2-Dehydropantoate. 5,10-Methylenetetrahydrofolate + 3-Methyl-2-oxobutanoic acid + H2O <=> Tetrahydrofolate + 2-Dehydropantoate (R01226, EC 2.1.2.11). Catalysed by 3-methyl-2-oxobutanoate hydroxymethyltransferase: panB (CLAN_0481).
3. 2-Dehydropantoate => (R)-Pantoate. Reaction R02472. No gene is listed for this step.
4. New starting compound: L-Aspartate => beta-Alanine. L-Aspartate <=> beta-Alanine + CO2 (R00489, EC 4.1.1.11). Catalysed by aspartate 1-decarboxylase: panD (CLAN_1543).
5. (R)-Pantoate + beta-Alanine => Pantothenate. ATP + (R)-Pantoate + beta-Alanine <=> AMP + Diphosphate + Pantothenate (R02473, EC 6.3.2.1). Catalysed by pantoate--beta-alanine ligase: panC (CLAN_1178).

## Reaction sequence 13 (genes listed for only part of it)
1. D-Erythrose 4-phosphate <=> 4-Phospho-D-erythronate. Reaction R01825. No gene is listed for this step.
2. 4-Phospho-D-erythronate <=> 2-Oxo-3-hydroxy-4-phosphobutanoate. Reaction R04210. No gene is listed for this step.
3. 2-Oxo-3-hydroxy-4-phosphobutanoate <=> O-Phospho-4-hydroxy-L-threonine. O-Phospho-4-hydroxy-L-threonine + 2-Oxoglutarate <=> 2-Oxo-3-hydroxy-4-phosphobutanoate + L-Glutamate (R05085, EC 2.6.1.52). Catalysed by phosphoserine aminotransferase: serC (CLAN_0337).
4. O-Phospho-4-hydroxy-L-threonine => 2-Amino-3-oxo-4-phosphonooxybutyrate. O-Phospho-4-hydroxy-L-threonine + NAD+ <=> 2-Amino-3-oxo-4-phosphonooxybutyrate + NADH + H+ (R05681, EC 1.1.1.262). Catalysed by 4-hydroxythreonine-4-phosphate dehydrogenase: pdxA (CLAN_1031).
5. 2-Amino-3-oxo-4-phosphonooxybutyrate => 3-Amino-2-oxopropyl phosphate. 2-Amino-3-oxo-4-phosphonooxybutyrate <=> 3-Amino-2-oxopropyl phosphate + CO2 (R07406, EC 1.1.1.262). Catalysed by 4-hydroxythreonine-4-phosphate dehydrogenase: pdxA.
6. 3-Amino-2-oxopropyl phosphate => Pyridoxine phosphate. 3-Amino-2-oxopropyl phosphate + 1-Deoxy-D-xylulose 5-phosphate <=> Pyridoxine phosphate + Orthophosphate + 2 H2O (R05838, EC 2.6.99.2). Catalysed by pyridoxine 5-phosphate synthase: pdxJ (CLAN_1032).
7. Pyridoxine phosphate => Pyridoxal phosphate. Reaction R00278. No gene is listed for this step.

## Reaction sequence 14 (genes listed for only part of it)
1. Tetrahydrofolate => 5,10-Methylenetetrahydrofolate. 5,10-Methylenetetrahydrofolate + Glycine + H2O <=> Tetrahydrofolate + L-Serine (R00945, EC 2.1.2.1). Catalysed by glycine hydroxymethyltransferase: glyA (CLAN_0706).
2. 5,10-Methylenetetrahydrofolate <=> 5,10-Methenyltetrahydrofolate. 5,10-Methylenetetrahydrofolate + NADP+ <=> 5,10-Methenyltetrahydrofolate + NADPH (R01220, EC 1.5.1.5). Catalysed by methylenetetrahydrofolate dehydrogenase (NADP+) / methenyltetrahydrofolate cyclohydrolase: folD (CLAN_0941).
3. 5,10-Methenyltetrahydrofolate <=> 10-Formyltetrahydrofolate. 5,10-Methenyltetrahydrofolate + H2O <=> 10-Formyltetrahydrofolate + H+ (R01655, EC 3.5.4.9). Catalysed by methylenetetrahydrofolate dehydrogenase (NADP+) / methenyltetrahydrofolate cyclohydrolase: folD.
4. 10-Formyltetrahydrofolate => Tetrahydrofolate. Reaction R00943. No gene is listed for this step.

## Further reactions
  Demethylmenaquinol => Menaquinol. Demethylmenaquinol + S-Adenosyl-L-methionine <=> Menaquinol + S-Adenosyl-L-homocysteine (R09736, EC 2.1.1.163). Catalysed by demethylmenaquinone methyltransferase / 2-methoxy-6-polyprenyl-1,4-benzoquinol methylase: ubiE (CLAN_0339).
  4-Hydroxybenzoate + all-trans-Polyprenyl diphosphate => 4-Hydroxy-3-polyprenylbenzoate. all-trans-Polyprenyl diphosphate + 4-Hydroxybenzoate <=> 4-Hydroxy-3-polyprenylbenzoate + Diphosphate (R05000, EC 2.5.1.39). Catalysed by 4-hydroxybenzoate polyprenyltransferase: ubiA (CLAN_1380).
  4-Hydroxy-3-polyprenylbenzoate => 2-Polyprenylphenol. 2-Polyprenylphenol + CO2 <=> 4-Hydroxy-3-polyprenylbenzoate (R04985, EC 4.1.1.98). Catalysed by 4-hydroxy-3-polyprenylbenzoate decarboxylase: menA (CLAN_0321); flavin prenyltransferase: ubiX (CLAN_1261).
  2-Methoxy-6-all-trans-polyprenyl-1,4-benzoquinol => 5-Methoxy-2-methyl-3-(all-trans-polyprenyl)benzene-1,4-diol. S-Adenosyl-L-methionine + 2-Methoxy-6-all-trans-polyprenyl-1,4-benzoquinol <=> S-Adenosyl-L-homocysteine + 5-Methoxy-2-methyl-3-(all-trans-polyprenyl)benzene-1,4-diol (R09737, EC 2.1.1.201). Catalysed by demethylmenaquinone methyltransferase / 2-methoxy-6-polyprenyl-1,4-benzoquinol methylase: ubiE.
  Coproporphyrin III => Fe-coproporphyrin III. Fe-coproporphyrin III + 2 H+ <=> Coproporphyrin III + Fe2+ (R11329, EC 4.99.1.9). Catalysed by protoporphyrin/coproporphyrin ferrochelatase: hemH.
  Nicotinate D-ribonucleotide => Deamino-NAD+. ATP + Nicotinate D-ribonucleotide <=> Diphosphate + Deamino-NAD+ (R03005, EC 2.7.7.18). Catalysed by nicotinate-nucleotide adenylyltransferase: nadD (CLAN_0243).
  Deamino-NAD+ => NAD+. ATP + Deamino-NAD+ + Ammonia <=> AMP + Diphosphate + NAD+ (R00189, EC 6.3.1.5). Catalysed by NAD+ synthase: nadE (CLAN_0753).
  7,8-Dihydroneopterin => 6-(Hydroxymethyl)-7,8-dihydropterin. 7,8-Dihydroneopterin <=> Glycolaldehyde + 6-(Hydroxymethyl)-7,8-dihydropterin (R03504, EC 4.1.2.25). Catalysed by 7,8-dihydroneopterin aldolase/epimerase/oxygenase: folB (CLAN_1360).
  6-(Hydroxymethyl)-7,8-dihydropterin => Dihydropteroate. 6-(Hydroxymethyl)-7,8-dihydropterin + 4-Aminobenzoate <=> Dihydropteroate + H2O (R03066, EC 2.5.1.15). Catalysed by dihydropteroate synthase: folP (CLAN_0874).
  6-Hydroxymethyl-7,8-dihydropterin diphosphate => Dihydropteroate. 6-Hydroxymethyl-7,8-dihydropterin diphosphate + 4-Aminobenzoate <=> Diphosphate + Dihydropteroate (R03067, EC 2.5.1.15). Catalysed by dihydropteroate synthase: folP.
  Dihydropteroate => Dihydrofolate. ATP + Dihydropteroate + L-Glutamate <=> ADP + Orthophosphate + Dihydrofolate (R02237, EC 6.3.2.12, 6.3.2.17). Catalysed by dihydrofolate synthase / folylpolyglutamate synthase: folC (CLAN_0565).
  D-Glucose 1-phosphate => UDP-glucose. UTP + D-Glucose 1-phosphate <=> Diphosphate + UDP-glucose (R00289, EC 2.7.7.9). Catalysed by UTP--glucose-1-phosphate uridylyltransferase: galU (CLAN_0640).
  6-Amino-6-deoxyfutalosine => Futalosine. 6-Amino-6-deoxyfutalosine + H2O <=> Futalosine + Ammonia (R10695, EC 3.5.4.40). Catalysed by aminodeoxyfutalosine deaminase: CLAN_1257.
  8-Amino-7-(carboxyamino)nonanoate => Dethiobiotin. 8-Amino-7-(carboxyamino)nonanoate + ATP <=> Dethiobiotin + ADP + Orthophosphate (R12934, EC 6.3.3.3). Catalysed by dethiobiotin synthetase: bioD.
  Chorismate => 4-Amino-4-deoxychorismate. Chorismate + L-Glutamine <=> 4-Amino-4-deoxychorismate + L-Glutamate (R01716, EC 2.6.1.85). Catalysed by para-aminobenzoate synthetase component II: pabA (CLAN_1610); para-aminobenzoate synthetase / 4-amino-4-deoxychorismate lyase: pabBC (CLAN_1611).
  4-Amino-4-deoxychorismate => 4-Aminobenzoate. 4-Amino-4-deoxychorismate <=> 4-Aminobenzoate + Pyruvate (R05553, EC 4.1.3.38). Catalysed by para-aminobenzoate synthetase / 4-amino-4-deoxychorismate lyase: pabBC.
  GTP => 7,8-Dihydroneopterin 3'-triphosphate. GTP + H2O <=> 7,8-Dihydroneopterin 3'-triphosphate + Formate (R00424, EC 3.5.4.16). Catalysed by GTP cyclohydrolase IA: folE (CLAN_0095); GTP cyclohydrolase I: CLAN_0831.
  7,8-Dihydroneopterin 3'-triphosphate => 6-Pyruvoyltetrahydropterin. 7,8-Dihydroneopterin 3'-triphosphate <=> 6-Pyruvoyltetrahydropterin + Triphosphate (R04286, EC 4.2.3.12). Catalysed by 6-pyruvoyltetrahydropterin/6-carboxytetrahydropterin synthase: queD (CLAN_1375).
  4-Methyl-5-(2-phosphooxyethyl)thiazole + 4-Amino-5-hydroxymethyl-2-methylpyrimidine diphosphate => Thiamin monophosphate. 4-Amino-5-hydroxymethyl-2-methylpyrimidine diphosphate + 4-Methyl-5-(2-phosphooxyethyl)thiazole <=> Diphosphate + Thiamin monophosphate (R03223, EC 2.5.1.3). Catalysed by thiamine-phosphate pyrophosphorylase: thiE, CLAN_0906.
  NAD+ => NADP+. ATP + NAD+ <=> ADP + NADP+ (R00104, EC 2.7.1.23). Catalysed by NAD+ kinase: ppnK (CLAN_1056).
  Tetrahydrofolate <=> THF-L-glutamate. ATP + Tetrahydrofolate + L-Glutamate <=> ADP + Orthophosphate + THF-L-glutamate (R00942, EC 6.3.2.17). Catalysed by dihydrofolate synthase / folylpolyglutamate synthase: folC.
  4-Amino-5-hydroxymethyl-2-methylpyrimidine => 4-Amino-2-methyl-5-(phosphooxymethyl)pyrimidine. ATP + 4-Amino-5-hydroxymethyl-2-methylpyrimidine <=> ADP + 4-Amino-2-methyl-5-(phosphooxymethyl)pyrimidine (R03471, EC 2.7.1.49). Catalysed by hydroxymethylpyrimidine/phosphomethylpyrimidine kinase: thiD.
  L-Methionine => S-Adenosyl-L-methionine. Orthophosphate + Diphosphate + S-Adenosyl-L-methionine <=> ATP + L-Methionine + H2O (R00177, EC 2.5.1.6). Catalysed by S-adenosylmethionine synthetase: metK (CLAN_0814).
  L-Cysteine => [Enzyme]-S-sulfanylcysteine. [Enzyme]-cysteine + L-Cysteine <=> [Enzyme]-S-sulfanylcysteine + L-Alanine (R07460, EC 2.8.1.7). Catalysed by cysteine desulfurase: iscS (CLAN_0038).
  THF-polyglutamate <=> THF-polyglutamate. ATP + THF-polyglutamate(n) + L-Glutamate <=> ADP + Orthophosphate + THF-polyglutamate(n+1) (R04241, EC 6.3.2.17). Catalysed by dihydrofolate synthase / folylpolyglutamate synthase: folC.

## Other genes on the map
  folK (CLAN_1254): 6-hydroxymethyl-7,8-dihydropterin pyrophosphokinase [K00950; EC 2.7.6.3]

This pathway is Biosynthesis of cofactors - Campylobacter lanienae.
KEGG pathway clx01240
Class: Pathway map

## Modules complete in this genome
  Adenine ribonucleotide biosynthesis, IMP => ADP,ATP (M00049)
  Pyrimidine ribonucleotide biosynthesis, UMP => UDP/UTP,CDP/CTP (M00052)
  Coenzyme A biosynthesis, pantothenate => CoA (M00120)
  Heme biosynthesis, plants and bacteria, glutamate => heme (M00121)
  Biotin biosynthesis, pimeloyl-ACP/CoA => biotin (M00123)
  Pimeloyl-ACP biosynthesis, BioC-BioH pathway, malonyl-ACP => pimeloyl-ACP (M00572)
  Molybdenum cofactor biosynthesis, GTP => molybdenum cofactor (M00880)
  Menaquinone biosynthesis, modified futalosine pathway (M00931)
